Glutathione metabolism in Dinoroseobacter shibae DFL 12 = DSM 16493
Subsystem of KBase model GCF_000018145.1, a genome-scale metabolic model of Dinoroseobacter shibae DFL 12 = DSM 16493. It holds 6 reactions and 11 genes.
The model file names no subsystems; reactions are grouped by the subsystem or pathway that their identifiers have in BiGG, VMH, KEGG or MetaCyc, so a group may be only a fragment of its pathway.

1. gamma-L-Glutamyl-L-cysteine:glycine ligase (ADP-forming) (rxn00351_c0), EC 6.3.2.3
   ATP + Glycine + gamma-Glutamylcysteine -> ADP + Phosphate + GSH + H+  (cytosol)
   Genes: DSHI_RS14360
   KEGG R00497

2. Glutathione:hydrogen-peroxide oxidoreductase (rxn00205_c0), EC 1.11.1.9
   H2O2 + 2 GSH -> 2 H2O + Oxidized glutathione  (cytosol)
   Genes: DSHI_RS10460
   KEGG R00274

3. glutathione:NADP+ oxidoreductase (rxn00086_c0), EC 1.6.4.2, 1.8.1.7
   NADP + 2 GSH <-> NADPH + H+ + Oxidized glutathione  (cytosol)
   Genes: DSHI_RS13895
   KEGG R00115

4. glutathione gamma-glutamylaminopeptidase (rxn00350_c0), EC 2.3.2.2, 3.4.19.13
   H2O + GSH <-> L-Glutamate + Cys-Gly  (cytosol)
   Genes: DSHI_RS21045 and DSHI_RS03455 and DSHI_RS00340
   KEGG R00494

5. L-Glutamate:L-cysteine gamma-ligase (ADP-forming) (rxn00646_c0), EC 6.3.2.2
   ATP + L-Glutamate + L-Cysteine -> ADP + Phosphate + H+ + gamma-Glutamylcysteine  (cytosol)
   Genes: DSHI_RS15700
   KEGG R00894

6. L-cysteinylglycine dipeptidase (rxn00650_c0), EC 3.4.11.1, 3.4.11.2, 3.4.11.23
   H2O + Cys-Gly <-> Glycine + L-Cysteine  (cytosol)
   Genes: DSHI_RS00580 or DSHI_RS06080 or DSHI_RS06245 or DSHI_RS16385
   KEGG R00899

Genes: DSHI_RS14360, DSHI_RS15700, DSHI_RS00580, DSHI_RS06080, DSHI_RS06245, DSHI_RS16385, DSHI_RS10460, DSHI_RS21045, DSHI_RS03455, DSHI_RS00340, DSHI_RS13895